Nucleotide Metabolism in an organism or community that the file does not name
Subsystem of SRR9206302.asm1 (Gibbons-Lab/2021_microbiome_course_data), a genome-scale metabolic model of an organism or community that the file does not name. It holds 46 reactions and 18 genes.
The model file names no subsystems; reactions are grouped by the subsystem or pathway that their identifiers have in BiGG, VMH, KEGG or MetaCyc, so a group may be only a fragment of its pathway.

1. Adenylate kinase (Inorganic triphosphate), EC 2.7.4.3
   AMP + Inorganic triphosphate <-> ADP + Diphosphate  (cytosol)
   Genes: k141_20_9

2. Adenylate kinase (Inorganic triphosphate)
   AMP + Inorganic triphosphate <-> ADP + Diphosphate  (cytosol)
   Genes: k141_20_9

3. NCAIR synthetase and NCAIR mutase
   5-amino-1-(5-phospho-D-ribosyl)imidazole + ATP + Bicarbonate -> 5-amino-1-(5-phospho-D-ribosyl)imidazole-4-carboxylate + ADP + H+ + Phosphate  (cytosol)
   Genes: k141_26_13 and k141_26_14

4. Aspartate carbamoyltransferase
   L-Aspartate + Carbamoyl phosphate -> N-Carbamoyl-L-aspartate + H+ + Phosphate  (cytosol)
   Genes: k141_1_46

5. DTTP cytidine 5'-phosphotransferase
   Cytidine + DTTP <-> CMP + DTDP + H+  (cytosol)
   Genes: k141_47_32

6. CMP deaminase, EC 3.5.4.12
   CMP + H2O + H+ -> Ammonium + UMP  (cytosol)
   Genes: k141_61_71

7. CTP synthase  NH3, EC 6.3.4.2
   ATP + Ammonium + UTP -> ADP + CTP + 2 H+ + Phosphate  (cytosol)
   Genes: k141_23_67

8. Cytidine kinase (ATP)
   ATP + Cytidine -> ADP + CMP + H+  (cytosol)
   Genes: k141_47_32

9. Cytidine kinase (GTP)
   Cytidine + GTP -> CMP + GDP + H+  (cytosol)
   Genes: k141_47_32

10. Cytidylate kinase (dCMP,dGTP)
   Cytidine + DGTP <-> CMP + DGDP + H+  (cytosol)
   Genes: k141_47_32

11. DATP cytidine 5'-phosphotransferase
   Cytidine + DATP -> CMP + DADP + H+  (cytosol)
   Genes: k141_47_32

12. Deoxyadenosine kinase
   ATP + Deoxyadenosine -> ADP + DAMP + H+  (cytosol)
   Genes: k141_23_38

13. DATP uridine 5'-phosphotransferase
   DATP + Uridine -> DADP + UMP + H+  (cytosol)
   Genes: k141_47_32

14. DCTP cytidine 5'-phosphotransferase
   Cytidine + DCTP -> CMP + DCDP + H+  (cytosol)
   Genes: k141_47_32

15. ATP deoxyguanosine 5'-phosphotransferase
   ATP + Deoxyguanosine -> ADP + DGMP + H+  (cytosol)
   Genes: k141_23_38

16. DGTP uridine 5'-phosphotransferase
   DGTP + Uridine -> DGDP + UMP + H+  (cytosol)
   Genes: k141_47_32

17. Dihydoorotic acid dehydrogenase NAD
   (S)-Dihydroorotate + NAD+ -> H+ + NADH + Orotate  (cytosol)
   Genes: k141_9_103 or (k141_1_40 and k141_1_41)

18. DTTP uridine 5'-phosphotransferase
   DTTP + Uridine -> DTDP + UMP + H+  (cytosol)
   Genes: k141_47_32

19. DUTP cytidine 5'-phosphotransferase
   Cytidine + DUTP -> CMP + DUDP + H+  (cytosol)
   Genes: k141_47_32

20. DUTP uridine 5'-phosphotransferase
   DUTP + Uridine -> DUDP + UMP + H+  (cytosol)
   Genes: k141_47_32

21. Glutamyl-tRNA synthetase
   ATP + L-Glutamate + TRNA (Glu) -> AMP + L-Glutamyl-tRNA(Glu) + Diphosphate  (cytosol)
   Genes: k141_62_57

22. 5-Methylcytosine aminohydrolase, EC 3.5.4.1
   5-Methylcytosine + H2O + H+ -> Ammonium + Thymine  (cytosol)
   Genes: k141_51_35

23. Nucleoside triphosphate pyrophosphorylase (ditp)
   DITP(4-) + H2O -> DIMP C10H12N4O7P + Diphosphate + H+  (cytosol)
   Genes: k141_45_37

24. Nucleoside triphosphate pyrophosphorylase (xtp)
   H2O + XTP -> Diphosphate + Xanthosine 5'-phosphate + H+  (cytosol)
   Genes: k141_45_37

25. Nucleoside triphosphate pyrophosphorylase (dgtp)
   DGTP + H2O -> DGMP + Diphosphate + H+  (cytosol)
   Genes: k141_45_37

26. Nucleoside triphosphate pyrophosphorylase (gtp)
   GTP + H2O -> GMP + Diphosphate + H+  (cytosol)
   Genes: k141_45_37

27. Nucleoside triphosphate pyrophosphorylase (utp)
   H2O + UTP -> Diphosphate + UMP + H+  (cytosol)
   Genes: k141_45_37

28. Nucleoside triphosphate pyrophosphorylase (itp)
   H2O + ITP -> IMP + Diphosphate + H+  (cytosol)
   Genes: k141_45_37

29. Purine-nucleoside phosphorylase (Adenosine)
   Adenosine + Phosphate <-> Adenine + Alpha-D-Ribose 1-phosphate  (cytosol)
   Genes: k141_17_23

30. Purine-nucleoside phosphorylase (Deoxyadenosine)
   Deoxyadenosine + Phosphate <-> 2-Deoxy-D-ribose 1-phosphate + Adenine  (cytosol)
   Genes: k141_17_23

31. Deoxyuridine phosphorylase
   Deoxyuridine + Phosphate <-> 2-Deoxy-D-ribose 1-phosphate + Uracil  (cytosol)
   Genes: k141_17_23

32. Purine-nucleoside phosphorylase (Deoxyguanosine)
   Deoxyguanosine + Phosphate <-> 2-Deoxy-D-ribose 1-phosphate + Guanine  (cytosol)
   Genes: k141_17_23

33. Purine-nucleoside phosphorylase (Deoxyinosine)
   Deoxyinosine + Phosphate <-> 2-Deoxy-D-ribose 1-phosphate + Hypoxanthine  (cytosol)
   Genes: k141_17_23

34. Purine-nucleoside phosphorylase (Inosine)
   Inosine + Phosphate <-> Hypoxanthine + Alpha-D-Ribose 1-phosphate  (cytosol)
   Genes: k141_17_23

35. Purine-nucleoside phosphorylase (Xanthosine)
   Phosphate + Xanthosine <-> Alpha-D-Ribose 1-phosphate + Xanthine  (cytosol)
   Genes: k141_17_23

36. Purine-nucleoside phosphorylase (Guanosine)
   Guanosine + Phosphate -> Guanine + Alpha-D-Ribose 1-phosphate  (cytosol)
   Genes: k141_17_23

37. Thymidine kinase (ATP:thymidine)
   ATP + Thymidine -> ADP + DTMP + H+  (cytosol)
   Genes: k141_50_98

38. UTP cytidine 5'-phosphotransferase
   Cytidine + UTP -> CMP + UDP + H+  (cytosol)
   Genes: k141_47_32

39. DCTP uridine 5'-phosphotransferase
   DCTP + Uridine -> DCDP + UMP + H+  (cytosol)
   Genes: k141_47_32

40. UTP uridine 5'-phosphotransferase
   Uridine + UTP -> UDP + UMP + H+  (cytosol)
   Genes: k141_47_32

41. Uridine kinase (ATP:Uridine)
   ATP + Uridine -> ADP + UMP + H+  (cytosol)
   Genes: k141_47_32

42. Uridine kinase (GTP:Uridine)
   GTP + Uridine -> GDP + UMP + H+  (cytosol)
   Genes: k141_47_32

43. Uridine kinase (ITP:Uridine)
   ITP + Uridine -> IDP + UMP + H+  (cytosol)
   Genes: k141_47_32

44. ITP cytidine 5'-phosphotransferase
   Cytidine + ITP -> CMP + IDP + H+  (cytosol)
   Genes: k141_50_43

45. Deoxyuridine kinase (ATP:Deoxyuridine)
   ATP + Deoxyuridine -> ADP + DUMP + H+  (cytosol)
   Genes: k141_50_98

46. 5'-nucleotidase (dUMP)
   DUMP + H2O -> Deoxyuridine + Phosphate  (cytosol)
   Genes: k141_20_2 or k141_50_98

Genes: k141_20_9, k141_26_13, k141_26_14, k141_1_46, k141_47_32, k141_61_71, k141_23_67, k141_23_38, k141_9_103, k141_1_40, k141_1_41, k141_50_98, k141_17_23, k141_62_57, k141_51_35, k141_20_2, k141_45_37, k141_50_43